One subsystem of iNovo_engineered_2022 (GLBRC/iNovo), a genome-scale metabolic model of an organism or community that the file does not name: 38 reactions and 13 genes.
The model file names no subsystems; reactions are grouped by the subsystem or pathway that their identifiers have in BiGG, VMH, KEGG or MetaCyc, so a group may be only a fragment of its pathway.

1. acetyl-CoA:carbon-dioxide ligase (ADP-forming)
   ATP + Acetyl-CoA + Bicarbonate + H+ => ADP + Orthophosphate + Malonyl-CoA  (cytosol)
   Genes: SARO_RS06505 or SARO_RS09315 or SARO_RS09320 or SARO_RS09530 or SARO_RS10455 or SARO_RS10460

2. Malonyl-CoA:[acyl-carrier-protein] S-malonyltransferase
   Malonyl-CoA + Acyl-carrier protein => CoA + Malonyl-[acp]  (cytosol)
   Genes: not_added

3. dodecanoyl-[acyl-carrier-protein]:malonyl-[acyl-carrier-protein] C-acyltransferase (decarboxylating)
   Dodecanoyl-[acyl-carrier protein] + Malonyl-[acp] => 3-Oxotetradecanoyl-[acp] + Carbon dioxide + Acyl-carrier protein  (cytosol)
   Genes: SARO_RS06705

4. Octanoic acid generation
   Octanoyl-[acp] + water <=> Acyl-carrier protein + octanoic acid  (cytosol)
   Genes: not_added

5. (3R)-3-hydroxytetradecanoyl-[acyl-carrier-protein]:NADP+ oxidoreductase
   (3R)-3-Hydroxytetradecanoyl-[acyl-carrier protein] + NADP+ <=> 3-Oxotetradecanoyl-[acp] + NADPH + H+  (cytosol)
   Genes: SARO_RS07160

6. butyryl-[acyl-carrier protein] malonyl-[acyl-carrier-protein] C-acyltransferase (decarboxylating)
   Butyryl-[acp] + Malonyl-[acp] => 3-Oxohexanoyl-[acp] + Carbon dioxide + Acyl-carrier protein  (cytosol)
   Genes: SARO_RS06705

7. (3R)-3-hydroxyhexanoyl-[acyl-carrier-protein]:NADP+ oxidoreductase
   (R)-3-Hydroxyhexanoyl-[acp] + NADP+ <=> 3-Oxohexanoyl-[acp] + NADPH + H+  (cytosol)
   Genes: SARO_RS07160

8. hexanoyl-[acyl-carrier protein]:malonyl-[acyl-carrier-protein] C-acyltransferase (decarboxylating)
   Hexanoyl-[acp] + Malonyl-[acp] => 3-Oxooctanoyl-[acp] + Carbon dioxide + Acyl-carrier protein  (cytosol)
   Genes: SARO_RS06705

9. (3R)-3-hydroxyoctanoyl-[acyl-carrier-protein]:NADP+ oxidoreductase
   (3R)-3-Hydroxyoctanoyl-[acyl-carrier protein] + NADP+ <=> 3-Oxooctanoyl-[acp] + NADPH + H+  (cytosol)
   Genes: SARO_RS07160

10. Octanoyl-[acyl-carrier protein]:malonyl-[acyl-carrier-protein] C-acyltransferase (decarboxylating)
   Octanoyl-[acp] + Malonyl-[acp] => 3-Oxodecanoyl-[acp] + Carbon dioxide + Acyl-carrier protein  (cytosol)
   Genes: SARO_RS06705

11. 3R)-3-hydroxydecanoyl-[acyl-carrier-protein]:NADP+ oxidoreductase
   (3R)-3-Hydroxydecanoyl-[acyl-carrier protein] + NADP+ <=> H+ + 3-Oxodecanoyl-[acp] + NADPH  (cytosol)
   Genes: SARO_RS07160

12. Decanoyl-[acyl-carrier protein]:malonyl-[acyl-carrier-protein] C-acyltransferase (decarboxylating)
   Decanoyl-[acp] + Malonyl-[acp] => 3-Oxododecanoyl-[acp] + Carbon dioxide + Acyl-carrier protein  (cytosol)
   Genes: SARO_RS06705

13. (3R)-3-hydroxydodecanoyl-[acyl-carrier-protein]:NADP+ oxidoreductase
   (R)-3-Hydroxydodecanoyl-[acp] + NADP+ <=> 3-Oxododecanoyl-[acp] + NADPH + H+  (cytosol)
   Genes: SARO_RS07160

14. Tetradecanoyl-[acyl-carrier protein]:malonyl-[acyl-carrier-protein] C-acyltransferase (decarboxylating)
   Tetradecanoyl-[acp] + Malonyl-[acp] => 3-Oxohexadecanoyl-[acp] + Acyl-carrier protein + Carbon dioxide  (cytosol)
   Genes: SARO_RS06705

15. (3R)-3-hydroxypalmitoyl-[acyl-carrier-protein]:NADP+ oxidoreductase
   (3R)-3-Hydroxyhexadecanoyl-[acyl-carrier protein] + NADP+ <=> 3-Oxohexadecanoyl-[acp] + NADPH + H+  (cytosol)
   Genes: SARO_RS07160

16. oxostearoyl-acp formation
   Hexadecanoyl-[acp] + Malonyl-[acp] => 3-Oxooctadecanoyl-[acp] + Acyl-carrier protein + Carbon dioxide  (cytosol)
   Genes: SARO_RS06705

17. oxostearoyl-acp reduction
   3-Oxooctadecanoyl-[acp] + NADPH + H+ <=> (R)-3-Hydroxyoctadecanoyl-[acp] + NADP+  (cytosol)
   Genes: SARO_RS07160

18. hydroxyoctadecanoyl-asp hydrolase
   (R)-3-Hydroxyoctadecanoyl-[acp] <=> (2E)-Octadecenoyl-[acp] + water  (cytosol)
   Genes: SARO_RS06915

19. octadecanoyl-[acp]:NAD+ trans-2-oxidoreductase
   (2E)-Octadecenoyl-[acp] + NADH + H+ <=> Octadecanoyl-[acyl-carrier protein] + NAD+  (cytosol)
   Genes: SARO_RS00255 or SARO_RS16790

20. octadecanoyl-[acyl-carrier protein] hydrolase
   Octadecanoyl-[acyl-carrier protein] + water => Acyl-carrier protein + Octadecanoic acid  (cytosol)
   Genes: unknown gene

21. acetyl-CoA malonyl-[acyl-carrier protein] C-acetyltransferase (decarboxylating)
   Acetyl-CoA + Malonyl-[acp] => Acetoacetyl-[acyl-carrier protein] + CoA + Carbon dioxide  (cytosol)
   Genes: SARO_RS11905

22. (3R)-3-hydroxybutanoyl-[acyl-carrier protein] NADP+ oxidoreductase
   (3R)-3-Hydroxybutanoyl-[acyl-carrier protein] + NADP+ <=> Acetoacetyl-[acyl-carrier protein] + NADPH + H+  (cytosol)
   Genes: SARO_RS07160

23. hexadecanoyl-[acyl-carrier protein] hydrolase
   Hexadecanoyl-[acp] + water => Acyl-carrier protein + Hexadecanoic acid  (cytosol)
   Genes: unknown gene

24. (3R)-3-hydroxybutanoyl-[acyl-carrier-protein] hydro-lyase
   (3R)-3-Hydroxybutanoyl-[acyl-carrier protein] <=> But-2-enoyl-[acyl-carrier protein] + water  (cytosol)
   Genes: SARO_RS06915

25. butyryl-[acp] NAD+ trans-2-oxidoreductase
   Butyryl-[acp] + NAD+ <=> But-2-enoyl-[acyl-carrier protein] + NADH + H+  (cytosol)
   Genes: SARO_RS00255 or SARO_RS16790

26. (3R)-3-hydroxydecanoyl-[acyl-carrier-protein] hydro-lyase
   (3R)-3-Hydroxydecanoyl-[acyl-carrier protein] <=> trans-Dec-2-enoyl-[acp] + water  (cytosol)
   Genes: SARO_RS06915

27. decanoyl-[acp]:NAD+ trans-2-oxidoreductase
   Decanoyl-[acp] + NAD+ <=> trans-Dec-2-enoyl-[acp] + NADH + H+  (cytosol)
   Genes: SARO_RS00255 or SARO_RS16790

28. (3R)-3-hydroxyoctanoyl-[acyl-carrier-protein] hydro-lyase
   (3R)-3-Hydroxyoctanoyl-[acyl-carrier protein] <=> trans-Oct-2-enoyl-[acp] + water  (cytosol)
   Genes: SARO_RS06915

29. octanoyl-[acp]:NAD+ trans-2-oxidoreductase
   Octanoyl-[acp] + NAD+ <=> trans-Oct-2-enoyl-[acp] + NADH + H+  (cytosol)
   Genes: SARO_RS00255 or SARO_RS16790

30. (3R)-3-hydroxypalmitoyl-[acyl-carrier-protein] hydro-lyase
   (3R)-3-Hydroxyhexadecanoyl-[acyl-carrier protein] <=> trans-Hexadec-2-enoyl-[acp] + water  (cytosol)
   Genes: SARO_RS06915

31. hexadecanoyl-[acp]:NAD+ trans-2-oxidoreductase
   Hexadecanoyl-[acp] + NAD+ <=> trans-Hexadec-2-enoyl-[acp] + NADH + H+  (cytosol)
   Genes: SARO_RS00255 or SARO_RS16790

32. (3R)-3-hydroxytetradecanoyl-[acyl-carrier-protein] hydro-lyase
   (3R)-3-Hydroxytetradecanoyl-[acyl-carrier protein] <=> trans-Tetradec-2-enoyl-[acp] + water  (cytosol)
   Genes: SARO_RS06915

33. tetradecanoyl-[acp]:NAD+ trans-2-oxidoreductase
   Tetradecanoyl-[acp] + NAD+ <=> trans-Tetradec-2-enoyl-[acp] + NADH + H+  (cytosol)
   Genes: SARO_RS00255 or SARO_RS16790

34. dodecanoyl-[acp]:NAD+ trans-2-oxidoreductase
   Dodecanoyl-[acyl-carrier protein] + NAD+ <=> trans-Dodec-2-enoyl-[acp] + NADH + H+  (cytosol)
   Genes: SARO_RS00255 or SARO_RS16790

35. (3R)-3-hydroxydodecanoyl-[acyl-carrier-protein] hydro-lyase
   (R)-3-Hydroxydodecanoyl-[acp] <=> trans-Dodec-2-enoyl-[acp] + water  (cytosol)
   Genes: SARO_RS06915

36. (3R)-3-hydroxybutanoyl-[acyl-carrier-protein] hydro-lyase
   (R)-3-Hydroxyhexanoyl-[acp] <=> trans-Hex-2-enoyl-[acp] + water  (cytosol)
   Genes: SARO_RS06915

37. hexanoyl-[acp]:NAD+ trans-2-oxidoreductase
   Hexanoyl-[acp] + NAD+ <=> trans-Hex-2-enoyl-[acp] + NADH + H+  (cytosol)
   Genes: SARO_RS00255 or SARO_RS16790

38. tetradecanoyl-[acyl-carrier protein] hydrolase
   Tetradecanoyl-[acp] + water => Acyl-carrier protein + Tetradecanoic acid  (cytosol)
   Genes: unknown gene

Genes: SARO_RS06505, SARO_RS09315, SARO_RS09320, SARO_RS09530, SARO_RS10455, SARO_RS10460, not_added, SARO_RS06915, SARO_RS00255, SARO_RS16790, SARO_RS07160, SARO_RS06705, SARO_RS11905

Subsystem: Fatty acid biosynthesis